169435.91 (emmamglass/ProbioticsAndWomensHealth): Drug metabolism - other enzymes
Organism: Anaerotruncus colihominis
9 reactions and 13 genes.
The model file names no subsystems; reactions are grouped by the subsystem or pathway that their identifiers have in BiGG, VMH, KEGG or MetaCyc, so a group may be only a fragment of its pathway.
Identifiers like abao:BEQ56_12860 are KEGG genes, often of other species, which seem to stand in for this genome's matching genes.

- Ribose 1-phosphate + 5-FU => 5-Fluorouridine + Phosphate in the cytosol. 5-fluorouridine:phosphate alpha-D-ribosyltransferase (EC 2.4.2.3), encoded by abao:BEQ56_12860 or rpln:B1209_12360 or str:Sterm_0544.
- ATP + 5-Fluorouridine <=> 5-Fluorouridine monophosphate + ADP + H+ in the cytosol. ATP:5-fluorouridine 5'-phosphotransferase (EC 2.7.1.48), encoded by ial:IALB_0134 or eha:Ethha_0343.
- 6-Methylmercaptopurine + PRPP <=> 6-Methylthioinosine-5'-monophosphate + PPi + H+ in the cytosol. 6-Methylthiopurine 5'-Monophosphate Ribonucleotide:Diphosphate Phospho-D-Ribosyltransferase (EC 2.4.2.8), encoded by pprt:ET464_14565.
- Mercaptopurine + PRPP <=> 6-Thioinosine 5'-monophosphate + PPi + H+ in the cytosol. 6-Thioinosine 5'-Monophosphate:Diphosphate Phospho-D-Ribosyltransferase (EC 2.4.2.8), encoded by pprt:ET464_14565.
- 6-Thioinosine 5'-monophosphate + H2O + NAD <=> 6-Thioxanthine 5'-monophosphate + NADH + H+ in the cytosol. 6-thioinosine 5'-monophosphate:NAD+ oxidoreductase (EC 1.1.1.205), encoded by eha:Ethha_0277.
- H2O + ATP + L-Glutamine + 6-Thioxanthine 5'-monophosphate <=> 6-Thioguanosine monophosphate + PPi + AMP + L-Glutamate + 3 H+ in the cytosol. 6-Thioxanthine 5'-Monophosphate:L-Glutamine Amido-Ligase (Amp-Forming) (EC 6.3.5.2), encoded by fpla:A4U99_07100 or chv:CHELV3228_0390.
- Thioguanine + PRPP <=> 6-Thioguanosine monophosphate + PPi + H+ in the cytosol. 6-Thioguanosine Monophosphate:Diphosphate Phospho-D-Ribosyltransferase (EC 2.4.2.8), encoded by pprt:ET464_14565.
- 5-Fluorodihydrouracil + H2O <=> 2-Fluoro-3-ureidopropionic acid + H+ in the cytosol. 5,6-dihydro-5-fluorouracil amidohydrolase (EC 3.5.2.2), encoded by elim:B2M23_18875 or dto:TOL2_C41560.
- 5'-Deoxy-5-fluorocytidine + H2O + H+ <=> Doxifluridine + NH3 in the cytosol. 5'-deoxy-5-fluorocytidine aminohydrolase (EC 3.5.4.5), encoded by dau:Daud_2046 or cazo:G3A45_02630.